eco_can_v2 (matthewmoore1/Limonene-Project): Glyoxylate Metabolism
Organism: Escherichia coli str. K-12 substr. MG1655
4 reactions and 4 genes.
The model file names no subsystems; reactions are grouped by the subsystem or pathway that their identifiers have in BiGG, VMH, KEGG or MetaCyc, so a group may be only a fragment of its pathway.

1. glyoxalate carboligase, EC 4.1.1.47
   2 Glyoxylate + H+ => 2-Hydroxy-3-oxopropanoate + CO2  (cytoplasm)
   Genes: gcl [b0507]

2. glycerate kinase, EC 2.7.1.31
   ATP + (R)-Glycerate => 3-Phospho-D-glycerate + ADP + H+  (cytoplasm)
   Genes: glxK [b0514]

3. Glycolate dehydrogenase (NAD), EC 1.1.1.26, 1.1.1.29, 1.1.1.79
   Glyoxylate + H+ + NADH => Glycolate + NAD+  (cytoplasm)
   Genes: ghrB [b3553] or ghrA [b1033]

4. Glycolate dehydrogenase (NADP), EC 1.1.1.79
   Glyoxylate + H+ + NADPH => Glycolate + NADP+  (cytoplasm)
   Genes: ghrA [b1033] or ghrB [b3553]